One subsystem of KBase model GCF_000255115.2, a genome-scale metabolic model of Desulfosporosinus acidiphilus SJ4: 12 reactions and 9 genes.
The model file names no subsystems; reactions are grouped by the subsystem or pathway that their identifiers have in BiGG, VMH, KEGG or MetaCyc, so a group may be only a fragment of its pathway.

1. dimethyallyl diphosphate:NADP+ oxidoreductase, EC 1.17.1.2
   NADPH + H+ + 1-Hydroxy-2-methyl-2-butenyl 4-diphosphate => H2O + NADP + DMAPP  (cytosol)
   Genes: DESACI_RS08670
   KEGG R07219

2. Dimethylallyl-diphosphate:isopentenyl-diphosphate, EC 2.5.1.1
   Isopentenyldiphosphate + DMAPP => PPi + H+ + Geranyldiphosphate  (cytosol)
   Genes: DESACI_RS15895
   KEGG R01658

3. Geranyl-diphosphate:isopentenyl-diphosphate geranyltrans-transferase, EC 2.5.1.10
   Isopentenyldiphosphate + Geranyldiphosphate => PPi + H+ + Farnesyldiphosphate  (cytosol)
   Genes: DESACI_RS15895
   KEGG R02003

4. trans,trans-Farnesyl-diphosphate:isopentenyl-diphosphate farnesyltranstransferase, EC 2.5.1.29
   Isopentenyldiphosphate + Farnesyldiphosphate => PPi + H+ + Geranylgeranyl diphosphate  (cytosol)
   Genes: DESACI_RS09180 and DESACI_RS09265
   KEGG R02061

5. Undecaprenyl diphosphate synthase, EC 2.5.1.31
   8 Isopentenyldiphosphate + Farnesyldiphosphate <=> 8 PPi + 8 H+ + Bactoprenyl diphosphate  (cytosol)
   Genes: DESACI_RS16950

6. 1-Deoxy-D-xylulose-5-phosphate isomeroreductase, EC 1.1.1.267
   NADP + 2-C-methyl-D-erythritol4-phosphate <=> NADPH + H+ + 1-deoxy-D-xylulose5-phosphate  (cytosol)
   Genes: DESACI_RS16935
   KEGG R05688

7. 1-hydroxy-2-methyl-2-(E)-butenyl 4-diphosphate reductase (dmpp), EC 1.17.1.2
   NADH + H+ + 1-Hydroxy-2-methyl-2-butenyl 4-diphosphate => H2O + NAD + DMAPP  (cytosol)
   Genes: DESACI_RS08670
   KEGG R08210

8. isopentenyl-diphosphate:NAD+ oxidoreductase, EC 1.17.1.2
   NADH + H+ + 1-Hydroxy-2-methyl-2-butenyl 4-diphosphate => H2O + NAD + Isopentenyldiphosphate  (cytosol)
   Genes: DESACI_RS08670
   KEGG R08209

9. CTP: 2-C-Methyl-D-erythritol 4-phosphate cytidylyltransferase, EC 2.7.7.60
   CTP + 2-C-methyl-D-erythritol4-phosphate <=> PPi + 4--cytidine5-diphospho-2-C-methyl-D-erythritol  (cytosol)
   Genes: DESACI_RS02270
   KEGG R05633

10. ATP:4-(Cytidine 5'-diphospho)-2-C-methyl-D-erythritol 2-phosphotransferase, EC 2.7.1.148
   ATP + 4--cytidine5-diphospho-2-C-methyl-D-erythritol <=> ADP + H+ + 2-phospho-4--cytidine5-diphospho-2-C-methyl-D-erythritol  (cytosol)
   Genes: DESACI_RS00250
   KEGG R05634

11. 2-Phospho-4-(cytidine 5'-diphospho)-2-C-methyl-D-erythritol CMP-lyase (cyclizing), EC 4.6.1.12
   2-phospho-4--cytidine5-diphospho-2-C-methyl-D-erythritol <=> CMP + 2-C-methyl-D-erythritol2-4-cyclodiphosphate  (cytosol)
   Genes: DESACI_RS02275
   KEGG R05637

12. isopentenyl-diphosphate:NAD(P)+ oxidoreductase, EC 1.17.1.2
   NADPH + H+ + 1-Hydroxy-2-methyl-2-butenyl 4-diphosphate => H2O + NADP + Isopentenyldiphosphate  (cytosol)
   Genes: DESACI_RS08670
   KEGG R05884

Genes: DESACI_RS08670, DESACI_RS09180, DESACI_RS09265, DESACI_RS16935, DESACI_RS02275, DESACI_RS00250, DESACI_RS02270, DESACI_RS15895, DESACI_RS16950

Subsystem: Terpenoid backbone biosynthesis